One subsystem of blankName (kaist-sbml/BtaSBML2964), a genome-scale metabolic model of Homo sapiens: 4193 reactions and 608 genes (part 19 of 19).

- ATP [cytosol] + H2O [cytosol] + 1-Eicosadienoylglycerophosphocholine (Delta 11,14) [cytosol] -> ADP [cytosol] + H+ [cytosol] + Pi [cytosol] + 1-Eicosadienoylglycerophosphocholine (Delta 11,14) [extracellular]. Transport of 1-Eicosadienoylglycerophosphocholine (Delta 11, 14) (EC 3.6.3.44, 3.6.3.1), encoded by ABCB4 or ATP8B1 or ATP8B2 or ABCA1 or ATP10A. PMID 9070263, 11355874, 25947375.
- 1-Eicosadienoylglycerophosphocholine (Delta 11,14) [extracellular] -> 1-Eicosadienoylglycerophosphocholine (Delta 11,14) [cytosol]. Transport of 1-Eicosadienoylglycerophosphocholine (Delta 11, 14), Vescicular, no gene assigned. PMID 10856719.
- ATP [cytosol] + H2O [cytosol] + 1-Eicosatrienoylglycerophosphocholine (Delta 11, 14, 17) [cytosol] -> ADP [cytosol] + H+ [cytosol] + Pi [cytosol] + 1-Eicosatrienoylglycerophosphocholine (Delta 11, 14, 17) [extracellular]. Transport of 1-Eicosatrienoylglycerophosphocholine (Delta 11, 14, 17) (EC 3.6.3.44, 3.6.3.1), encoded by ABCB4 or ATP8B1 or ATP8B2 or ABCA1 or ATP10A. PMID 9070263, 11355874, 25947375.
- 1-Eicosatrienoylglycerophosphocholine (Delta 11, 14, 17) [extracellular] -> 1-Eicosatrienoylglycerophosphocholine (Delta 11, 14, 17) [cytosol]. Transport of 1-Eicosatrienoylglycerophosphocholine (Delta 11, 14, 17), Vescicular, no gene assigned. PMID 10856719.
- ATP [cytosol] + H2O [cytosol] + 1-Heptadecanoylglycerophosphocholine [cytosol] -> ADP [cytosol] + H+ [cytosol] + Pi [cytosol] + 1-Heptadecanoylglycerophosphocholine [extracellular]. Transport of 1-Heptadecanoylglycerophosphocholine (EC 3.6.3.44, 3.6.3.1), encoded by ABCB4 or ATP8B1 or ATP8B2 or ABCA1 or ATP10A. PMID 9070263, 11355874, 25947375.
- 1-Heptadecanoylglycerophosphocholine [extracellular] -> 1-Heptadecanoylglycerophosphocholine [cytosol]. Transport of 1-Heptadecanoylglycerophosphocholine, Vescicular, no gene assigned. PMID 10856719.
- ATP [cytosol] + H2O [cytosol] + 1-Linoleoylglycerophosphocholine (Delta 9,12) [cytosol] -> ADP [cytosol] + H+ [cytosol] + Pi [cytosol] + 1-Linoleoylglycerophosphocholine (Delta 9,12) [extracellular]. Transport of 1-Linoleoylglycerophosphocholine (Delta 9, 12) (EC 3.6.3.44, 3.6.3.1), encoded by ABCB4 or ATP8B1 or ATP8B2 or ABCA1 or ATP10A. PMID 9070263, 11355874, 25947375.
- 1-Linoleoylglycerophosphocholine (Delta 9,12) [extracellular] -> 1-Linoleoylglycerophosphocholine (Delta 9,12) [cytosol]. Transport of 1-Linoleoylglycerophosphocholine (Delta 9, 12), Vescicular (EC 3.6.3.44, 3.6.3.1), no gene assigned. PMID 10856719.
- ATP [cytosol] + H2O [cytosol] + 1-Myristoylglycerophosphocholine [cytosol] -> ADP [cytosol] + H+ [cytosol] + Pi [cytosol] + 1-Myristoylglycerophosphocholine [extracellular]. Transport of 1-Myristoylglycerophosphocholine (EC 3.6.3.44, 3.6.3.1), encoded by ABCB4 or ATP8B1 or ATP8B2 or ABCA1 or ATP10A. PMID 9070263, 11355874, 25947375.
- 1-Myristoylglycerophosphocholine [extracellular] -> 1-Myristoylglycerophosphocholine [cytosol]. Transport of 1-Myristoylglycerophosphocholine, Vescicular, no gene assigned. PMID 10856719.
- ATP [cytosol] + H2O [cytosol] + 1-Pentadecanoylglycerophosphocholine, Sn1-Lpc (15:0) [cytosol] -> ADP [cytosol] + H+ [cytosol] + Pi [cytosol] + 1-Pentadecanoylglycerophosphocholine, Sn1-Lpc (15:0) [extracellular]. Transport of 1-Pentadecanoylglycerophosphocholine, Sn1-Lpc (15:0) (EC 3.6.3.44, 3.6.3.1), encoded by ABCB4 or ATP8B1 or ATP8B2 or ABCA1 or ATP10A. PMID 9070263, 11355874, 25947375.
- 1-Pentadecanoylglycerophosphocholine, Sn1-Lpc (15:0) [extracellular] -> 1-Pentadecanoylglycerophosphocholine, Sn1-Lpc (15:0) [cytosol]. Transport of 1-Pentadecanoylglycerophosphocholine, Sn1-Lpc (15:0), Vescicular, no gene assigned. PMID 10856719.
- ATP [cytosol] + H2O [cytosol] + 1-Octadeca-Trienoylglycerophosphocholine, Sn1-Lpc (18:3, Delta 9, 12, 15) [cytosol] -> ADP [cytosol] + H+ [cytosol] + Pi [cytosol] + 1-Octadeca-Trienoylglycerophosphocholine, Sn1-Lpc (18:3, Delta 9, 12, 15) [extracellular]. Transport of 1-Octadeca-Trienoylglycerophosphocholine, Sn1-Lpc (18:3, Delta 9, 12, 15) (EC 3.6.3.44, 3.6.3.1), encoded by ABCB4 or ATP8B1 or ATP8B2 or ABCA1 or ATP10A. PMID 9070263, 11355874, 25947375.
- 1-Octadeca-Trienoylglycerophosphocholine, Sn1-Lpc (18:3, Delta 9, 12, 15) [extracellular] -> 1-Octadeca-Trienoylglycerophosphocholine, Sn1-Lpc (18:3, Delta 9, 12, 15) [cytosol]. Transport of 1-Octadeca-Trienoylglycerophosphocholine, Sn1-Lpc (18:3, Delta 9, 12, 15), Vescicular, no gene assigned. PMID 10856719.
- ATP [cytosol] + H2O [cytosol] + 1-Octadeca-Trienoylglycerophosphocholine, Sn1-Lpc (18:3, Delta 6, 9, 12) [cytosol] -> ADP [cytosol] + H+ [cytosol] + Pi [cytosol] + 1-Octadeca-Trienoylglycerophosphocholine, Sn1-Lpc (18:3, Delta 6, 9, 12) [extracellular]. Transport of 1-Octadeca-Trienoylglycerophosphocholine, Sn1-Lpc (18:3, Delta 6, 9, 12) (EC 3.6.3.44, 3.6.3.1), encoded by ABCB4 or ATP8B1 or ATP8B2 or ABCA1 or ATP10A. PMID 9070263, 11355874, 25947375.
- 1-Octadeca-Trienoylglycerophosphocholine, Sn1-Lpc (18:3, Delta 6, 9, 12) [extracellular] -> 1-Octadeca-Trienoylglycerophosphocholine, Sn1-Lpc (18:3, Delta 6, 9, 12) [cytosol]. Transport of 1-Octadeca-Trienoylglycerophosphocholine, Sn1-Lpc (18:3, Delta 6, 9, 12), Vescicular, no gene assigned. PMID 10856719.
- ATP [cytosol] + H2O [cytosol] + 1-Nonadecanoylglycerophosphocholine, Sn1-Lpc (19:0) [cytosol] -> ADP [cytosol] + H+ [cytosol] + Pi [cytosol] + 1-Nonadecanoylglycerophosphocholine, Sn1-Lpc (19:0) [extracellular]. Transport of 1-NoNADecanoylglycerophosphocholine, Sn1-Lpc (19:0) (EC 3.6.3.44, 3.6.3.1), encoded by ABCB4 or ATP8B1 or ATP8B2 or ABCA1 or ATP10A. PMID 9070263, 11355874, 25947375.
- 1-Nonadecanoylglycerophosphocholine, Sn1-Lpc (19:0) [extracellular] -> 1-Nonadecanoylglycerophosphocholine, Sn1-Lpc (19:0) [cytosol]. Transport of 1-NoNADecanoylglycerophosphocholine, Sn1-Lpc (19:0), Vescicular (EC 3.6.3.44, 3.6.3.1), no gene assigned. PMID 10856719.
- ATP [cytosol] + H2O [cytosol] + 1-Eicosenoylglycerophosphocholine (Delta 11) ,Sn1-Lpc (20:1) [cytosol] -> ADP [cytosol] + H+ [cytosol] + Pi [cytosol] + 1-Eicosenoylglycerophosphocholine (Delta 11) ,Sn1-Lpc (20:1) [extracellular]. Transport of 1-Eicosenoylglycerophosphocholine (Delta 11) , Sn1-Lpc (20:1) (EC 3.6.3.44, 3.6.3.1), encoded by ABCB4 or ATP8B1 or ATP8B2 or ABCA1 or ATP10A. PMID 9070263, 11355874, 25947375.
- 1-Eicosenoylglycerophosphocholine (Delta 11) ,Sn1-Lpc (20:1) [extracellular] -> 1-Eicosenoylglycerophosphocholine (Delta 11) ,Sn1-Lpc (20:1) [cytosol]. Transport of 1-Eicosenoylglycerophosphocholine (Delta 11) , Sn1-Lpc (20:1), Vescicular (EC 3.6.3.44, 3.6.3.1), no gene assigned. PMID 10856719.
- ATP [cytosol] + H2O [cytosol] + 1-Dihomo-Linolenoylglycerophosphocholine (20:3, Delta 8, 11, 14), Lysopc A C20:3 [cytosol] -> ADP [cytosol] + H+ [cytosol] + Pi [cytosol] + 1-Dihomo-Linolenoylglycerophosphocholine (20:3, Delta 8, 11, 14), Lysopc A C20:3 [extracellular]. Transport of 1-Dihomo-Linolenoylglycerophosphocholine (20:3, Delta 8, 11, 14), Lysopc A C20:3 (EC 3.6.3.44, 3.6.3.1), encoded by ABCB4 or ATP8B1 or ATP8B2 or ABCA1 or ATP10A. PMID 9070263, 11355874, 25947375.
- 1-Dihomo-Linolenoylglycerophosphocholine (20:3, Delta 8, 11, 14), Lysopc A C20:3 [extracellular] -> 1-Dihomo-Linolenoylglycerophosphocholine (20:3, Delta 8, 11, 14), Lysopc A C20:3 [cytosol]. Transport of 1-Dihomo-Linolenoylglycerophosphocholine (20:3, Delta 8, 11, 14), Lysopc A C20:3, Vescicular (EC 3.6.3.44, 3.6.3.1), no gene assigned. PMID 10856719.
- ATP [cytosol] + H2O [cytosol] + 1-Eicosatetraenoylglycerophosphocholine (Delta 8, 11, 14, 17), Sn1-Lpc (20:4) [cytosol] -> ADP [cytosol] + H+ [cytosol] + Pi [cytosol] + 1-Eicosatetraenoylglycerophosphocholine (Delta 8, 11, 14, 17), Sn1-Lpc (20:4) [extracellular]. Transport of 1-Eicosatetraenoylglycerophosphocholine (Delta 8, 11, 14, 17), Sn1-Lpc (20:4) (EC 3.6.3.44, 3.6.3.1), encoded by ABCB4 or ATP8B1 or ATP8B2 or ABCA1 or ATP10A. PMID 9070263, 11355874, 25947375.
- 1-Eicosatetraenoylglycerophosphocholine (Delta 8, 11, 14, 17), Sn1-Lpc (20:4) [extracellular] -> 1-Eicosatetraenoylglycerophosphocholine (Delta 8, 11, 14, 17), Sn1-Lpc (20:4) [cytosol]. Transport of 1-Eicosatetraenoylglycerophosphocholine (Delta 8, 11, 14, 17), Sn1-Lpc (20:4), Vescicular (EC 3.6.3.44, 3.6.3.1), no gene assigned. PMID 10856719.
- ATP [cytosol] + H2O [cytosol] + 1-Eicosapentenoylglycerophosphocholine (Delta 5, 8, 11, 14, 17), Sn1-Lpc (20:5) [cytosol] -> ADP [cytosol] + H+ [cytosol] + Pi [cytosol] + 1-Eicosapentenoylglycerophosphocholine (Delta 5, 8, 11, 14, 17), Sn1-Lpc (20:5) [extracellular]. Transport of 1-Eicosapentenoylglycerophosphocholine (Delta 5, 8, 11, 14, 17), Sn1-Lpc (20:5) (EC 3.6.3.44, 3.6.3.1), encoded by ABCB4 or ATP8B1 or ATP8B2 or ABCA1 or ATP10A. PMID 9070263, 11355874, 25947375.
- 1-Eicosapentenoylglycerophosphocholine (Delta 5, 8, 11, 14, 17), Sn1-Lpc (20:5) [extracellular] -> 1-Eicosapentenoylglycerophosphocholine (Delta 5, 8, 11, 14, 17), Sn1-Lpc (20:5) [cytosol]. Transport of 1-Eicosapentenoylglycerophosphocholine (Delta 5, 8, 11, 14, 17), Sn1-Lpc (20:5), Vescicular (EC 3.6.3.44, 3.6.3.1), no gene assigned. PMID 10856719.
- ATP [cytosol] + H2O [cytosol] + 1-Docosatetraenoylglycerophosphocholine (Delta 7, 10, 13, 16), Sn1-Lpc (22:4) [cytosol] -> ADP [cytosol] + H+ [cytosol] + Pi [cytosol] + 1-Docosatetraenoylglycerophosphocholine (Delta 7, 10, 13, 16), Sn1-Lpc (22:4) [extracellular]. Transport of 1-Docosatetraenoylglycerophosphocholine (Delta 7, 10, 13, 16), Sn1-Lpc (22:4) (EC 3.6.3.44, 3.6.3.1), encoded by ABCB4 or ATP8B1 or ATP8B2 or ABCA1 or ATP10A. PMID 9070263, 11355874, 25947375.
- 1-Docosatetraenoylglycerophosphocholine (Delta 7, 10, 13, 16), Sn1-Lpc (22:4) [extracellular] -> 1-Docosatetraenoylglycerophosphocholine (Delta 7, 10, 13, 16), Sn1-Lpc (22:4) [cytosol]. Transport of 1-Docosatetraenoylglycerophosphocholine (Delta 7, 10, 13, 16), Sn1-Lpc (22:4), Vescicular (EC 3.6.3.44, 3.6.3.1), no gene assigned. PMID 10856719.
- ATP [cytosol] + H2O [cytosol] + 1-Docosapentenoylglycerophosphocholine (Delta 7, 10, 13, 16, 19), Sn1-Lpc (22:5)-W3 [cytosol] -> ADP [cytosol] + H+ [cytosol] + Pi [cytosol] + 1-Docosapentenoylglycerophosphocholine (Delta 7, 10, 13, 16, 19), Sn1-Lpc (22:5)-W3 [extracellular]. Transport of 1-Docosapentenoylglycerophosphocholine (Delta 7, 10, 13, 16, 19), Sn1-Lpc (22:5)-W3 (EC 3.6.3.44, 3.6.3.1), encoded by ABCB4 or ATP8B1 or ATP8B2 or ABCA1 or ATP10A. PMID 9070263, 11355874, 25947375.
- 1-Docosapentenoylglycerophosphocholine (Delta 7, 10, 13, 16, 19), Sn1-Lpc (22:5)-W3 [extracellular] -> 1-Docosapentenoylglycerophosphocholine (Delta 7, 10, 13, 16, 19), Sn1-Lpc (22:5)-W3 [cytosol]. Transport of 1-Docosapentenoylglycerophosphocholine (Delta 7, 10, 13, 16, 19), Sn1-Lpc (22:5)-W3, Vescicular (EC 3.6.3.44, 3.6.3.1), no gene assigned. PMID 10856719.
- ATP [cytosol] + H2O [cytosol] + 1-Docosapentenoylglycerophosphocholine (Delta 4, 7, 10, 13, 16), Sn1-Lpc (22:5)-W6 [cytosol] -> ADP [cytosol] + H+ [cytosol] + Pi [cytosol] + 1-Docosapentenoylglycerophosphocholine (Delta 4, 7, 10, 13, 16), Sn1-Lpc (22:5)-W6 [extracellular]. Transport of 1-Docosapentenoylglycerophosphocholine (Delta 4, 7, 10, 13, 16), Sn1-Lpc (22:5)-W6 (EC 3.6.3.44, 3.6.3.1), encoded by ABCB4 or ATP8B1 or ATP8B2 or ABCA1 or ATP10A. PMID 9070263, 11355874, 25947375.
- 1-Docosapentenoylglycerophosphocholine (Delta 4, 7, 10, 13, 16), Sn1-Lpc (22:5)-W6 [extracellular] -> 1-Docosapentenoylglycerophosphocholine (Delta 4, 7, 10, 13, 16), Sn1-Lpc (22:5)-W6 [cytosol]. Transport of 1-Docosapentenoylglycerophosphocholine (Delta 4, 7, 10, 13, 16), Sn1-Lpc (22:5)-W6, Vescicular (EC 3.6.3.44, 3.6.3.1), no gene assigned. PMID 10856719.
- ATP [cytosol] + H2O [cytosol] + 1-Lignocericylglycerophosphocholine (24:0), Lysopc A C24 [cytosol] -> ADP [cytosol] + H+ [cytosol] + Pi [cytosol] + 1-Lignocericylglycerophosphocholine (24:0), Lysopc A C24 [extracellular]. Transport of 1-Lignocericylglycerophosphocholine (24:0), Lysopc A C24 (EC 3.6.3.44, 3.6.3.1), encoded by ABCB4 or ATP8B1 or ATP8B2 or ABCA1 or ATP10A. PMID 9070263, 11355874, 25947375.
- 1-Lignocericylglycerophosphocholine (24:0), Lysopc A C24 [extracellular] -> 1-Lignocericylglycerophosphocholine (24:0), Lysopc A C24 [cytosol]. Transport of 1-Lignocericylglycerophosphocholine (24:0), Lysopc A C24, Vescicular (EC 3.6.3.44, 3.6.3.1), no gene assigned. PMID 10856719.
- ATP [cytosol] + H2O [cytosol] + 1-Oleoylglycerophosphocholine (Delta 9) [cytosol] -> ADP [cytosol] + H+ [cytosol] + Pi [cytosol] + 1-Oleoylglycerophosphocholine (Delta 9) [extracellular]. Transport of 1-Oleoylglycerophosphocholine (Delta 9) (EC 3.6.3.44, 3.6.3.1), encoded by ABCB4 or ATP8B1 or ATP8B2 or ABCA1 or ATP10A. PMID 9070263, 11355874, 25947375.
- 1-Oleoylglycerophosphocholine (Delta 9) [extracellular] -> 1-Oleoylglycerophosphocholine (Delta 9) [cytosol]. Transport of 1-Oleoylglycerophosphocholine (Delta 9), Vescicular (EC 3.6.3.44, 3.6.3.1), no gene assigned. PMID 10856719.
- ATP [cytosol] + H2O [cytosol] + 1-Palmitoleoylglycerophosphocholine (Delta 9) [cytosol] -> ADP [cytosol] + H+ [cytosol] + Pi [cytosol] + 1-Palmitoleoylglycerophosphocholine (Delta 9) [extracellular]. Transport of 1-Palmitoleoylglycerophosphocholine (Delta 9) (EC 3.6.3.44, 3.6.3.1), encoded by ABCB4 or ATP8B1 or ATP8B2 or ABCA1 or ATP10A. PMID 9070263, 11355874, 25947375.
- 1-Palmitoleoylglycerophosphocholine (Delta 9) [extracellular] -> 1-Palmitoleoylglycerophosphocholine (Delta 9) [cytosol]. Transport of 1-Palmitoleoylglycerophosphocholine (Delta 9), Vescicular (EC 3.6.3.44, 3.6.3.1), no gene assigned. PMID 10856719.
- ATP [cytosol] + H2O [cytosol] + 1-Stearoylglycerophosphocholine [cytosol] -> ADP [cytosol] + H+ [cytosol] + Pi [cytosol] + 1-Stearoylglycerophosphocholine [extracellular]. Transport of 1-Stearoylglycerophosphocholine (EC 3.6.3.44, 3.6.3.1), encoded by ABCB4 or ATP8B1 or ATP8B2 or ABCA1 or ATP10A. PMID 9070263, 11355874, 25947375.
- 1-Stearoylglycerophosphocholine [extracellular] -> 1-Stearoylglycerophosphocholine [cytosol]. Transport of 1-Stearoylglycerophosphocholine, Vescicular (EC 3.6.3.44, 3.6.3.1), no gene assigned. PMID 10856719.
- ATP [cytosol] + H2O [cytosol] + 1-Didecanoylglycerophosphoethanolamine (C12:0 Pe) [cytosol] -> ADP [cytosol] + H+ [cytosol] + Pi [cytosol] + 1-Didecanoylglycerophosphoethanolamine (C12:0 Pe) [extracellular]. Transport of 1-Didecanoylglycerophosphoethanolamine (C12:0 Pe) (EC 3.6.3.1), encoded by ATP11A or ATP11C. PMID 25947375.
- 1-Didecanoylglycerophosphoethanolamine (C12:0 Pe) [extracellular] -> 1-Didecanoylglycerophosphoethanolamine (C12:0 Pe) [cytosol]. Transport of 1-Didecanoylglycerophosphoethanolamine (C12:0 Pe), Vescicular (EC 3.6.3.44, 3.6.3.1), no gene assigned. PMID 10856719.
- ATP [cytosol] + H2O [cytosol] + 1-Tridecanoylglycerophosphoethanolamine (C13:0 Pe) [cytosol] -> ADP [cytosol] + H+ [cytosol] + Pi [cytosol] + 1-Tridecanoylglycerophosphoethanolamine (C13:0 Pe) [extracellular]. Transport of 1-Tridecanoylglycerophosphoethanolamine (C13:0 Pe) (EC 3.6.3.1), encoded by ATP11A or ATP11C. PMID 25947375.
- 1-Tridecanoylglycerophosphoethanolamine (C13:0 Pe) [extracellular] -> 1-Tridecanoylglycerophosphoethanolamine (C13:0 Pe) [cytosol]. Transport of 1-Tridecanoylglycerophosphoethanolamine (C13:0 Pe), Vescicular (EC 3.6.3.44, 3.6.3.1), no gene assigned. PMID 10856719.
- ATP [cytosol] + H2O [cytosol] + 1-Myristoylglycerophosphoethanolamine (C14:0 Pe) [cytosol] -> ADP [cytosol] + H+ [cytosol] + Pi [cytosol] + 1-Myristoylglycerophosphoethanolamine (C14:0 Pe) [extracellular]. Transport of 1-Myristoylglycerophosphoethanolamine (C14:0 Pe) (EC 3.6.3.1), encoded by ATP11A or ATP11C. PMID 25947375.
- 1-Myristoylglycerophosphoethanolamine (C14:0 Pe) [extracellular] -> 1-Myristoylglycerophosphoethanolamine (C14:0 Pe) [cytosol]. Transport of 1-Myristoylglycerophosphoethanolamine (C14:0 Pe), Vescicular (EC 3.6.3.44, 3.6.3.1), no gene assigned. PMID 10856719.
- ATP [cytosol] + H2O [cytosol] + 1-Pentadecanoylglycerophosphoethanolamine (C15:0 Pe) [cytosol] -> ADP [cytosol] + H+ [cytosol] + Pi [cytosol] + 1-Pentadecanoylglycerophosphoethanolamine (C15:0 Pe) [extracellular]. Transport of 1-Pentadecanoylglycerophosphoethanolamine (C15:0 Pe) (EC 3.6.3.1), encoded by ATP11A or ATP11C. PMID 25947375.
- 1-Pentadecanoylglycerophosphoethanolamine (C15:0 Pe) [extracellular] -> 1-Pentadecanoylglycerophosphoethanolamine (C15:0 Pe) [cytosol]. Transport of 1-Pentadecanoylglycerophosphoethanolamine (C15:0 Pe), Vescicular (EC 3.6.3.44, 3.6.3.1), no gene assigned. PMID 10856719.
- ATP [cytosol] + H2O [cytosol] + 1-Hexadecenoylglycerophosphoethanolamine (C16:1 Pe, Delta 9) [cytosol] -> ADP [cytosol] + H+ [cytosol] + Pi [cytosol] + 1-Hexadecenoylglycerophosphoethanolamine (C16:1 Pe, Delta 9) [extracellular]. Transport of 1-Hexadecenoylglycerophosphoethanolamine (C16:1 Pe, Delta 9) (EC 3.6.3.1), encoded by ATP11A or ATP11C. PMID 25947375.
- 1-Hexadecenoylglycerophosphoethanolamine (C16:1 Pe, Delta 9) [extracellular] -> 1-Hexadecenoylglycerophosphoethanolamine (C16:1 Pe, Delta 9) [cytosol]. Transport of 1-Hexadecenoylglycerophosphoethanolamine (C16:1 Pe, Delta 9), Vescicular (EC 3.6.3.44, 3.6.3.1), no gene assigned. PMID 10856719.
- ATP [cytosol] + H2O [cytosol] + 1-Heptadecanoylglycerophosphoethanolamine (C17:0 Pe) [cytosol] -> ADP [cytosol] + H+ [cytosol] + Pi [cytosol] + 1-Heptadecanoylglycerophosphoethanolamine (C17:0 Pe) [extracellular]. Transport of 1-Heptadecanoylglycerophosphoethanolamine (C17:0 Pe) (EC 3.6.3.1), encoded by ATP11A or ATP11C. PMID 25947375.
- 1-Heptadecanoylglycerophosphoethanolamine (C17:0 Pe) [extracellular] -> 1-Heptadecanoylglycerophosphoethanolamine (C17:0 Pe) [cytosol]. Transport of 1-Heptadecanoylglycerophosphoethanolamine (C17:0 Pe), Vescicular (EC 3.6.3.44, 3.6.3.1), no gene assigned. PMID 10856719.
- ATP [cytosol] + H2O [cytosol] + 1-Eicosatrienoylglycerophosphoethanolamine (Delta 11, 14, 17), Lpe (20:3) [cytosol] -> ADP [cytosol] + H+ [cytosol] + Pi [cytosol] + 1-Eicosatrienoylglycerophosphoethanolamine (Delta 11, 14, 17), Lpe (20:3) [extracellular]. 1-Eicosatrienoylglycerophosphoethanolamine (Delta 11, 14, 17), Lpe (20:3) (EC 3.6.3.1), encoded by ATP11A or ATP11C. PMID 25947375.
- 1-Eicosatrienoylglycerophosphoethanolamine (Delta 11, 14, 17), Lpe (20:3) [extracellular] -> 1-Eicosatrienoylglycerophosphoethanolamine (Delta 11, 14, 17), Lpe (20:3) [cytosol]. 1-Eicosatrienoylglycerophosphoethanolamine (Delta 11, 14, 17), Lpe (20:3), Vescicular (EC 3.6.3.44, 3.6.3.1), no gene assigned. PMID 10856719.
- ATP [cytosol] + H2O [cytosol] + 1-Docosahexenoylglyceroethanolamine (Delta 4, 7, 10, 13, 16, 19), Lpe (22:6) [cytosol] -> ADP [cytosol] + H+ [cytosol] + Pi [cytosol] + 1-Docosahexenoylglyceroethanolamine (Delta 4, 7, 10, 13, 16, 19), Lpe (22:6) [extracellular]. Transport of 1-Docosahexenoylglyceroethanolamine (Delta 4, 7, 10, 13, 16, 19), Lpe (22:6) (EC 3.6.3.1), encoded by ATP11A or ATP11C. PMID 25947375.
- 1-Docosahexenoylglyceroethanolamine (Delta 4, 7, 10, 13, 16, 19), Lpe (22:6) [extracellular] -> 1-Docosahexenoylglyceroethanolamine (Delta 4, 7, 10, 13, 16, 19), Lpe (22:6) [cytosol]. Transport of 1-Docosahexenoylglyceroethanolamine (Delta 4, 7, 10, 13, 16, 19), Lpe (22:6), Vescicular (EC 3.6.3.44, 3.6.3.1), no gene assigned. PMID 10856719.
- ATP [cytosol] + H2O [cytosol] + 2-Linoleoylglycerophosphoethanolamine [cytosol] -> ADP [cytosol] + H+ [cytosol] + Pi [cytosol] + 2-Linoleoylglycerophosphoethanolamine [extracellular]. Transport of 2-Linoleoylglycerophosphoethanolamine (EC 3.6.3.1), encoded by ATP11A or ATP11C. PMID 25947375.
- 2-Linoleoylglycerophosphoethanolamine [extracellular] -> 2-Linoleoylglycerophosphoethanolamine [cytosol]. Transport of 2-Linoleoylglycerophosphoethanolamine, Vescicular (EC 3.6.3.44, 3.6.3.1), no gene assigned. PMID 10856719.
- ATP [cytosol] + H2O [cytosol] + 1-Arachidonoyl-Sn-Glycero-3-Phosphoethanolamine [cytosol] -> ADP [cytosol] + H+ [cytosol] + Pi [cytosol] + 1-Arachidonoyl-Sn-Glycero-3-Phosphoethanolamine [extracellular]. Transport of 1-Arachidonoyl-Sn-Glycero-3-Phosphoethanolamine (EC 3.6.3.1), encoded by ATP11A or ATP11C. PMID 25947375.
- 1-Arachidonoyl-Sn-Glycero-3-Phosphoethanolamine [extracellular] -> 1-Arachidonoyl-Sn-Glycero-3-Phosphoethanolamine [cytosol]. Transport of 1-Arachidonoyl-Sn-Glycero-3-Phosphoethanolamine, Vescicular (EC 3.6.3.44, 3.6.3.1), no gene assigned. PMID 10856719.
- ATP [cytosol] + H2O [cytosol] + 1-Dihomo-Linolenoylglycerophosphoethanolamine (20:3, Delta 8, 11, 14) [cytosol] -> ADP [cytosol] + H+ [cytosol] + Pi [cytosol] + 1-Dihomo-Linolenoylglycerophosphoethanolamine (20:3, Delta 8, 11, 14) [extracellular]. Transport of 1-Dihomo-Linolenoylglycerophosphoethanolamine (20:3, Delta 8, 11, 14) (EC 3.6.3.1), encoded by ATP11A or ATP11C. PMID 25947375.
- 1-Dihomo-Linolenoylglycerophosphoethanolamine (20:3, Delta 8, 11, 14) [extracellular] -> 1-Dihomo-Linolenoylglycerophosphoethanolamine (20:3, Delta 8, 11, 14) [cytosol]. Transport of 1-Dihomo-Linolenoylglycerophosphoethanolamine (20:3, Delta 8, 11, 14), Vescicular (EC 3.6.3.44, 3.6.3.1), no gene assigned. PMID 10856719.
- ATP [cytosol] + H2O [cytosol] + 1-Linoleoylglycerophosphoethanolamine (Delta 9,12) [cytosol] -> ADP [cytosol] + H+ [cytosol] + Pi [cytosol] + 1-Linoleoylglycerophosphoethanolamine (Delta 9,12) [extracellular]. Transport of 1-Linoleoylglycerophosphoethanolamine (Delta 9, 12) (EC 3.6.3.1), encoded by ATP11A or ATP11C. PMID 25947375.
- 1-Linoleoylglycerophosphoethanolamine (Delta 9,12) [extracellular] -> 1-Linoleoylglycerophosphoethanolamine (Delta 9,12) [cytosol]. Transport of 1-Linoleoylglycerophosphoethanolamine (Delta 9, 12), Vescicular (EC 3.6.3.44, 3.6.3.1), no gene assigned. PMID 10856719.
- ATP [cytosol] + H2O [cytosol] + 1-Palmitoylglycerophosphoethanolamine [cytosol] -> ADP [cytosol] + H+ [cytosol] + Pi [cytosol] + 1-Palmitoylglycerophosphoethanolamine [extracellular]. Transport of 1-Palmitoylglycerophosphoethanolamine (EC 3.6.3.1), encoded by ATP11A or ATP11C. PMID 25947375.
- 1-Palmitoylglycerophosphoethanolamine [extracellular] -> 1-Palmitoylglycerophosphoethanolamine [cytosol]. Transport of 1-Palmitoylglycerophosphoethanolamine, Vescicular (EC 3.6.3.1), no gene assigned. PMID 10856719.
- ATP [cytosol] + H2O [cytosol] + 1-Oleoylglycerophosphoethanolamine (Delta 9) [cytosol] -> ADP [cytosol] + H+ [cytosol] + Pi [cytosol] + 1-Oleoylglycerophosphoethanolamine (Delta 9) [extracellular]. Transport of 1-Oleoylglycerophosphoethanolamine (Delta 9) (EC 3.6.3.1), encoded by ATP11A or ATP11C. PMID 25947375.
- 1-Oleoylglycerophosphoethanolamine (Delta 9) [extracellular] -> 1-Oleoylglycerophosphoethanolamine (Delta 9) [cytosol]. Transport of 1-Oleoylglycerophosphoethanolamine (Delta 9), Vescicular (EC 3.6.3.1), no gene assigned. PMID 10856719.
- ATP [cytosol] + H2O [cytosol] + 1-Palmitoylglycerophosphocholine [cytosol] -> ADP [cytosol] + H+ [cytosol] + Pi [cytosol] + 1-Palmitoylglycerophosphocholine [extracellular]. Transport of 1-Palmitoylglycerophosphocholine (EC 3.6.3.44, 3.6.3.1), encoded by ABCB4 or ATP8B1 or ATP8B2 or ABCA1 or ATP10A. PMID 9070263, 11355874, 25947375.
- 1-Palmitoylglycerophosphocholine [extracellular] -> 1-Palmitoylglycerophosphocholine [cytosol]. Transport of 1-Palmitoylglycerophosphocholine, Vescicular (EC 3.6.3.44, 3.6.3.1), no gene assigned. PMID 10856719.
- ATP [cytosol] + H2O [cytosol] + 1-Stearoylglycerophosphoethanolamine [cytosol] -> ADP [cytosol] + H+ [cytosol] + Pi [cytosol] + 1-Stearoylglycerophosphoethanolamine [extracellular]. Transport of 1-Stearoylglycerophosphoethanolamine (EC 3.6.3.1), encoded by ATP11A or ATP11C. PMID 25947375.
- 1-Stearoylglycerophosphoethanolamine [extracellular] -> 1-Stearoylglycerophosphoethanolamine [cytosol]. Transport of 1-Stearoylglycerophosphoethanolamine, Vescicular (EC 3.6.3.1), no gene assigned. PMID 10856719.
- Sm (D18:0/24:1), Sphingomyelin [cytosol] -> Sm (D18:0/24:1), Sphingomyelin [extracellular]. Transport of Sphingomyelin (D18:0/24:1), no gene assigned.
- Sm (D18:0/24:1), Sphingomyelin [extracellular] -> Sm (D18:0/24:1), Sphingomyelin [cytosol]. Transport of Sphingomyelin (D18:0/24:1) Vescicular Transport (EC 3.6.3.1), no gene assigned. PMID 11581500, 10856719.
- ATP [cytosol] + H2O [cytosol] + Sm (D18:0/24:1), Sphingomyelin [cytosol] -> ADP [cytosol] + H+ [cytosol] + Pi [cytosol] + Sm (D18:0/24:1), Sphingomyelin [extracellular]. Transport of Sphingomyelin (D18:0/24:1), Active Transport (EC 3.6.3.44), encoded by ABCB1 or ABCC1.
- Sm (D18:1/14:0), Sphingomyelin [cytosol] -> Sm (D18:1/14:0), Sphingomyelin [extracellular]. Transport of Sphingomyelin (D18:1/14:0), no gene assigned.
- Sm (D18:1/14:0), Sphingomyelin [extracellular] -> Sm (D18:1/14:0), Sphingomyelin [cytosol]. Transport of Sphingomyelin (D18:1/14:0), Vescicular Transport (EC 3.6.3.1), no gene assigned. PMID 11581500, 10856719.
- ATP [cytosol] + H2O [cytosol] + Sm (D18:1/14:0), Sphingomyelin [cytosol] -> ADP [cytosol] + H+ [cytosol] + Pi [cytosol] + Sm (D18:1/14:0), Sphingomyelin [extracellular]. Transport of Sphingomyelin (D18:1/14:0), Active Transport (EC 3.6.3.44), encoded by ABCB1 or ABCC1.
- Sm (D18:1/15:0), Sphingomyelin [cytosol] -> Sm (D18:1/15:0), Sphingomyelin [extracellular]. Transport of Sphingomyelin (D18:1/15:0), no gene assigned.
- Sm (D18:1/15:0), Sphingomyelin [extracellular] -> Sm (D18:1/15:0), Sphingomyelin [cytosol]. Transport of Sphingomyelin (D18:1/15:0), Vescicular Transport (EC 3.6.3.1), no gene assigned. PMID 11581500, 10856719.
- ATP [cytosol] + H2O [cytosol] + Sm (D18:1/15:0), Sphingomyelin [cytosol] -> ADP [cytosol] + H+ [cytosol] + Pi [cytosol] + Sm (D18:1/15:0), Sphingomyelin [extracellular]. Transport of Sphingomyelin (D18:1/15:0), Active Transport (EC 3.6.3.44), encoded by ABCB1 or ABCC1.
- Sm (D18:1/16:0), Sphingomyelin [cytosol] -> Sm (D18:1/16:0), Sphingomyelin [extracellular]. Transport of Sphingomyelin (D18:1/16:0), no gene assigned.
- Sm (D18:1/16:0), Sphingomyelin [extracellular] -> Sm (D18:1/16:0), Sphingomyelin [cytosol]. Transport of Sphingomyelin (D18:1/16:0), Vescicular Transport (EC 3.6.3.1), no gene assigned. PMID 11581500, 10856719.
- ATP [cytosol] + H2O [cytosol] + Sm (D18:1/16:0), Sphingomyelin [cytosol] -> ADP [cytosol] + H+ [cytosol] + Pi [cytosol] + Sm (D18:1/16:0), Sphingomyelin [extracellular]. Transport of Sphingomyelin (D18:1/16:0), Active Transport (EC 3.6.3.44), encoded by ABCB1 or ABCC1.
- Sm (D18:1/16:1), Sphingomyelin [cytosol] -> Sm (D18:1/16:1), Sphingomyelin [extracellular]. Transport of Sphingomyelin (D18:1/16:1), no gene assigned.
- Sm (D18:1/16:1), Sphingomyelin [extracellular] -> Sm (D18:1/16:1), Sphingomyelin [cytosol]. Transport of Sphingomyelin (D18:1/16:1), Vescicular Transport (EC 3.6.3.1), no gene assigned. PMID 11581500, 10856719.
- ATP [cytosol] + H2O [cytosol] + Sm (D18:1/16:1), Sphingomyelin [cytosol] -> ADP [cytosol] + H+ [cytosol] + Pi [cytosol] + Sm (D18:1/16:1), Sphingomyelin [extracellular]. Transport of Sphingomyelin (D18:1/16:1), Active Transport (EC 3.6.3.44), encoded by ABCB1 or ABCC1.
- Sm (D18:1/17:0), Sphingomyelin [cytosol] -> Sm (D18:1/17:0), Sphingomyelin [extracellular]. Transport of Sphingomyelin (D18:1/17:0) (EC 2.3.1.13), no gene assigned.
- Sm (D18:1/17:0), Sphingomyelin [extracellular] -> Sm (D18:1/17:0), Sphingomyelin [cytosol]. Transport of Sphingomyelin (D18:1/17:0), Vescicular (EC 3.6.3.1), no gene assigned. PMID 11581500, 10856719.
- ATP [cytosol] + H2O [cytosol] + Sm (D18:1/17:0), Sphingomyelin [cytosol] -> ADP [cytosol] + H+ [cytosol] + Pi [cytosol] + Sm (D18:1/17:0), Sphingomyelin [extracellular]. Transport of Sphingomyelin (D18:1/17:0), Active (EC 3.6.3.44), encoded by ABCB1 or ABCC1.
- Sm (D18:1/18:0), Sphingomyelin [cytosol] -> Sm (D18:1/18:0), Sphingomyelin [extracellular]. Transport of Sphingomyelin (D18:1/18:0), no gene assigned.
- Sm (D18:1/18:0), Sphingomyelin [extracellular] -> Sm (D18:1/18:0), Sphingomyelin [cytosol]. Transport of Sphingomyelin (D18:1/18:0), Vescicular, no gene assigned. PMID 11581500, 10856719.
- ATP [cytosol] + H2O [cytosol] + Sm (D18:1/18:0), Sphingomyelin [cytosol] -> ADP [cytosol] + H+ [cytosol] + Pi [cytosol] + Sm (D18:1/18:0), Sphingomyelin [extracellular]. Transport of Sphingomyelin (D18:1/18:0), Active (EC 3.6.3.44), encoded by ABCB1 or ABCC1.
- Sm (D18:1/18:1), Sphingomyelin [cytosol] -> Sm (D18:1/18:1), Sphingomyelin [extracellular]. Transport of Sphingomyelin (D18:1/18:1), no gene assigned.
- Sm (D18:1/18:1), Sphingomyelin [extracellular] -> Sm (D18:1/18:1), Sphingomyelin [cytosol]. Transport of Sphingomyelin (D18:1/18:1), Vescicular, no gene assigned. PMID 11581500, 10856719.
- ATP [cytosol] + H2O [cytosol] + Sm (D18:1/18:1), Sphingomyelin [cytosol] -> ADP [cytosol] + H+ [cytosol] + Pi [cytosol] + Sm (D18:1/18:1), Sphingomyelin [extracellular]. Transport of Sphingomyelin (D18:1/18:1), Active (EC 3.6.3.44), encoded by ABCB1 or ABCC1.
- Sm (D18:1/20:0), Sphingomyelin [cytosol] -> Sm (D18:1/20:0), Sphingomyelin [extracellular]. Transport of Sphingomyelin (D18:1/20:0), no gene assigned.
- Sm (D18:1/20:0), Sphingomyelin [extracellular] -> Sm (D18:1/20:0), Sphingomyelin [cytosol]. Transport of Sphingomyelin (D18:1/20:0), Vescicular, no gene assigned. PMID 11581500, 10856719.
- ATP [cytosol] + H2O [cytosol] + Sm (D18:1/20:0), Sphingomyelin [cytosol] -> ADP [cytosol] + H+ [cytosol] + Pi [cytosol] + Sm (D18:1/20:0), Sphingomyelin [extracellular]. Transport of Sphingomyelin (D18:1/20:0), Active (EC 3.6.3.44), encoded by ABCB1 or ABCC1.
- Sm (D18:1/20:1), Sphingomyelin [cytosol] -> Sm (D18:1/20:1), Sphingomyelin [extracellular]. Transport of Sphingomyelin (D18:1/20:1), no gene assigned.
- Sm (D18:1/20:1), Sphingomyelin [extracellular] -> Sm (D18:1/20:1), Sphingomyelin [cytosol]. Transport of Sphingomyelin (D18:1/20:1), Vescicular, no gene assigned. PMID 11581500, 10856719.
- ATP [cytosol] + H2O [cytosol] + Sm (D18:1/20:1), Sphingomyelin [cytosol] -> ADP [cytosol] + H+ [cytosol] + Pi [cytosol] + Sm (D18:1/20:1), Sphingomyelin [extracellular]. Transport of Sphingomyelin (D18:1/20:1), Active (EC 3.6.3.44), encoded by ABCB1 or ABCC1.
- Sm (D18:1/21:0), Sphingomyelin [cytosol] -> Sm (D18:1/21:0), Sphingomyelin [extracellular]. Transport of Sphingomyelin (D18:1/21:0), no gene assigned.
- Sm (D18:1/21:0), Sphingomyelin [extracellular] -> Sm (D18:1/21:0), Sphingomyelin [cytosol]. Transport of Sphingomyelin (D18:1/21:0), Vescicular, no gene assigned. PMID 11581500, 10856719.
- ATP [cytosol] + H2O [cytosol] + Sm (D18:1/21:0), Sphingomyelin [cytosol] -> ADP [cytosol] + H+ [cytosol] + Pi [cytosol] + Sm (D18:1/21:0), Sphingomyelin [extracellular]. Transport of Sphingomyelin (D18:1/21:0), Active (EC 3.6.3.44), encoded by ABCB1 or ABCC1.
- Sm (D18:1/22:0), Sphingomyelin [cytosol] -> Sm (D18:1/22:0), Sphingomyelin [extracellular]. Transport of Sphingomyelin (D18:1/22:0), no gene assigned.
- Sm (D18:1/22:0), Sphingomyelin [extracellular] -> Sm (D18:1/22:0), Sphingomyelin [cytosol]. Transport of Sphingomyelin (D18:1/22:0), Vescicular Transport, no gene assigned. PMID 11581500, 10856719.
- ATP [cytosol] + H2O [cytosol] + Sm (D18:1/22:0), Sphingomyelin [cytosol] -> ADP [cytosol] + H+ [cytosol] + Pi [cytosol] + Sm (D18:1/22:0), Sphingomyelin [extracellular]. Transport of Sphingomyelin (D18:1/22:0), Active Transport (EC 3.6.3.44), encoded by ABCB1 or ABCC1.
- Sm (D18:1/22:1), Sphingomyelin [cytosol] -> Sm (D18:1/22:1), Sphingomyelin [extracellular]. Transport of Sphingomyelin (D18:1/22:1) (EC 2.3.1.13), no gene assigned.
- Sm (D18:1/22:1), Sphingomyelin [extracellular] -> Sm (D18:1/22:1), Sphingomyelin [cytosol]. Transport of Sphingomyelin (D18:1/22:1), Vescicular, no gene assigned. PMID 11581500, 10856719.
- ATP [cytosol] + H2O [cytosol] + Sm (D18:1/22:1), Sphingomyelin [cytosol] -> ADP [cytosol] + H+ [cytosol] + Pi [cytosol] + Sm (D18:1/22:1), Sphingomyelin [extracellular]. Transport of Sphingomyelin (D18:1/22:1), Active (EC 3.6.3.44), encoded by ABCB1 or ABCC1.
- Sm (D18:1/23:0), Sphingomyelin [cytosol] -> Sm (D18:1/23:0), Sphingomyelin [extracellular]. Transport of Sphingomyelin (D18:1/23:0), no gene assigned.
- Sm (D18:1/23:0), Sphingomyelin [extracellular] -> Sm (D18:1/23:0), Sphingomyelin [cytosol]. Transport of Sphingomyelin (D18:1/23:0), Vescicular, no gene assigned. PMID 11581500, 10856719.
- ATP [cytosol] + H2O [cytosol] + Sm (D18:1/23:0), Sphingomyelin [cytosol] -> ADP [cytosol] + H+ [cytosol] + Pi [cytosol] + Sm (D18:1/23:0), Sphingomyelin [extracellular]. Transport of Sphingomyelin (D18:1/23:0), Active (EC 3.6.3.44), encoded by ABCB1 or ABCC1.
- Sm (D18:0/24:0), Sphingomyelin [cytosol] -> Sm (D18:0/24:0), Sphingomyelin [extracellular]. Transport of Sphingomyelin (D18:0/24:0), no gene assigned.
- Sm (D18:0/24:0), Sphingomyelin [extracellular] -> Sm (D18:0/24:0), Sphingomyelin [cytosol]. Transport of Sphingomyelin (D18:0/24:0), Vescicular Transport, no gene assigned. PMID 11581500, 10856719.
- ATP [cytosol] + H2O [cytosol] + Sm (D18:0/24:0), Sphingomyelin [cytosol] -> ADP [cytosol] + H+ [cytosol] + Pi [cytosol] + Sm (D18:0/24:0), Sphingomyelin [extracellular]. Transport of Sphingomyelin (D18:0/24:0), Active Transport (EC 3.6.3.44), encoded by ABCB1 or ABCC1.
- Sm (D18:0/25:0), Sphingomyelin [cytosol] -> Sm (D18:0/25:0), Sphingomyelin [extracellular]. Transport of Sphingomyelin (D18:0/25:0), no gene assigned.
- Sm (D18:0/25:0), Sphingomyelin [extracellular] -> Sm (D18:0/25:0), Sphingomyelin [cytosol]. Transport of Sphingomyelin (D18:0/25:0), Vescicular Transport, no gene assigned. PMID 11581500, 10856719.
- ATP [cytosol] + H2O [cytosol] + Sm (D18:0/25:0), Sphingomyelin [cytosol] -> ADP [cytosol] + H+ [cytosol] + Pi [cytosol] + Sm (D18:0/25:0), Sphingomyelin [extracellular]. Transport of Sphingomyelin (D18:0/25:0), Active Transport (EC 3.6.3.44), encoded by ABCB1 or ABCC1.
- 2-Hydroxy-Isocaproate [extracellular] -> 2-Hydroxy-Isocaproate [cytosol]. Transport of 2-Hydroxy-Isocaproate, Extracellular, Uptake (EC 3.6.3.44), no gene assigned.
- 2-Hydroxy-Isocaproate [cytosol] -> 2-Hydroxy-Isocaproate [extracellular]. Transport of 2-Hydroxy-Isocaproate, Extracellular, Secretion, no gene assigned.
- methylamine [cytosol] <-> methylamine [extracellular]. Facilitated Diffusion via Aquaporin into Extracellular Space (EC 3.6.3.44), encoded by AQP8. PMID 15948717.
- H+ [cytosol] + methylamine [extracellular] <-> H+ [extracellular] + methylamine [cytosol]. Transport via Proton Antiport (Ammonium Transporter Rh Type C Or Type B) into Extracellular Space, encoded by RHBG or RHCG.
- Na+ [extracellular] + hexadecenoylcarnitine(9) [extracellular] -> hexadecenoylcarnitine(9) [cytosol] + Na+ [cytosol]. Uptake via Octn2 Transporter into Extracellular Space, encoded by SLC1A5 or SLC22A5. PMID 9685390, 11306651.
- hexadecenoylcarnitine(9) [cytosol] <-> hexadecenoylcarnitine(9) [extracellular]. Passive Diffusion into Extracellular Space, no gene assigned. PMID 26037250.
- calcitriol [extracellular] -> calcitriol [cytosol]. Transport As Vitamin D, encoded by NPC1L1 or SCARB1 or CD36.
- calcitriol [cytosol] -> calcitriol [extracellular]. Assumed Passive Diffusion into Extracellular Space, no gene assigned.
- apoB100 [cytosol] -> apoB100 [extracellular]. Transport of Apo B, Extracellular, no gene assigned.
- apoB100 [extracellular] -> apoB100 [cytosol]. Transport of Apo B, Extracellular, no gene assigned.
- apoC1 [cytosol] -> apoC1 [extracellular]. Transport of Apo C1, Extracellular, no gene assigned.
- apoC1 [extracellular] -> apoC1 [cytosol]. Transport of Apo C1, Extracellular, no gene assigned.
- apoC2 [cytosol] -> apoC2 [extracellular]. Transport of Apo C2, Extracellular, no gene assigned.
- apoC2 [extracellular] -> apoC2 [cytosol]. Transport of Apo C2, Extracellular, no gene assigned.
- apoC3 [cytosol] -> apoC3 [extracellular]. Transport of Apo C3, Extracellular, no gene assigned.
- apoC3 [extracellular] -> apoC3 [cytosol]. Transport of Apo C3, Extracellular, no gene assigned.
- apoE [cytosol] -> apoE [extracellular]. Transport of Apo E, Extracellular, no gene assigned.
- apoE [extracellular] -> apoE [cytosol]. Transport of Apo E, Extracellular, no gene assigned.
- ATP [cytosol] + H2O [cytosol] + omega-muricholic acid [cytosol] -> ADP [cytosol] + H+ [cytosol] + Pi [cytosol] + omega-muricholic acid [extracellular]. MAR10082, encoded by ABCB11 or ABCC3. PMID 17404808, 19498215.
- 2 Na+ [extracellular] + omega-muricholic acid [extracellular] -> 2 Na+ [cytosol] + omega-muricholic acid [cytosol]. MAR10118, encoded by SLC10A1. PMID 17404808, 19498215.
- ATP [cytosol] + H2O [cytosol] + hyocholic acid [cytosol] -> ADP [cytosol] + H+ [cytosol] + Pi [cytosol] + hyocholic acid [extracellular]. MAR10103, encoded by ABCB11 or ABCC3. PMID 17404808, 19498215.
- 2 Na+ [extracellular] + hyocholic acid [extracellular] -> 2 Na+ [cytosol] + hyocholic acid [cytosol]. MAR10119, encoded by SLC10A1. PMID 17404808, 19498215.
- ATP [cytosol] + H2O [cytosol] + dehydrocholic acid [cytosol] -> ADP [cytosol] + H+ [cytosol] + Pi [cytosol] + dehydrocholic acid [extracellular]. MAR10110, encoded by ABCB11 or ABCC3. PMID 17404808, 19498215.
- 2 Na+ [extracellular] + dehydrocholic acid [extracellular] -> 2 Na+ [cytosol] + dehydrocholic acid [cytosol]. MAR10120, encoded by SLC10A1. PMID 17404808, 19498215.
- ATP [cytosol] + H2O [cytosol] + tauro-hyodeoxycholic acid [cytosol] -> ADP [cytosol] + H+ [cytosol] + Pi [cytosol] + tauro-hyodeoxycholic acid [extracellular]. MAR10125, encoded by ABCB11 or ABCC3. PMID 17404808, 19498215.
- 2 Na+ [extracellular] + tauro-hyodeoxycholic acid [extracellular] -> 2 Na+ [cytosol] + tauro-hyodeoxycholic acid [cytosol]. MAR10127, encoded by SLC10A1. PMID 17404808, 19498215.
Boundary reactions, extracellular, both ways: lathosterol.

Subsystem: Transport reactions